One subsystem of AGORA2 Bacillus cereus VDM062, a genome-scale metabolic model of Bacillus cereus VDM062, version 2.01: 41 reactions and 51 genes.

1. alcophosphamide:NAD+ oxidoreductase
   Aldophosphamide + proton + Nicotinamide adenine dinucleotide - reduced <=> Alcophosphamide + Nicotinamide adenine dinucleotide  (cytosol)
   Genes: IKS_RS17610 or WP_002190294.1 or WP_002188593.1 or IKS_RS15390 or WP_002190398.1 or WP_002193011.1 or WP_002032421.1 or IKS_RS29400 or IKS_RS07140

2. benzene-1,4-dicarboxylate, NADH:oxygen oxidoreductase
   1,4-Benzenedicarboxylic acid + proton + Nicotinamide adenine dinucleotide - reduced + O2 => (3S,4R)-3,4-Dihydroxycyclohexa-1,5-diene-1,4-dicarboxylate + Nicotinamide adenine dinucleotide  (cytosol)
   Genes: WP_002193219.1

3. 2-carboxybenzaldehyde dehydrogenase
   Water + Nicotinamide adenine dinucleotide + o-Formylbenzoic acid <=> 2 proton + Nicotinamide adenine dinucleotide - reduced + Phthalate  (cytosol)
   Genes: IKS_RS10350 or WP_002014577.1 or WP_002189587.1 or IKS_RS16630

4. Cyclohexylamine:oxygen oxidoreductase (deaminating)
   Cyclohexylamine + Water + O2 => Cyclohexanone + Hydrogen peroxide + Ammonium  (cytosol)
   Genes: IKS_RS06850 or WP_002192475.1

5. cyclohexane-1,2-dione acylhydrolase (decyclizing)
   6-Oxohexanoate + proton <=> Cyclohexan-1,2-dione + Water  (cytosol)
   Genes: WP_002191747.1 or IKS_RS00415

6. Acetyl-CoA:chloramphenicol O3-acetyltransferase
   Acetyl-CoA + Chloramphenicol <=> Chloramphenicol 3-acetate + Coenzyme A  (cytosol)
   Genes: WP_002192400.1 or IKS_RS05415

7. cis-3-Chloro-2-propene-1-ol:NAD+ oxidoreductase
   cis-3-Chloro-2-propene-1-ol + Nicotinamide adenine dinucleotide <=> cis-3-Chloroallyl aldehyde + proton + Nicotinamide adenine dinucleotide - reduced  (cytosol)
   Genes: WP_002193011.1 or WP_002032421.1 or IKS_RS15390 or WP_002190398.1 or IKS_RS07140 or IKS_RS29400 or IKS_RS17610 or WP_002190294.1 or WP_002188593.1

8. Cyromazine hydrolase
   Cyclopropylmelamine + Water + proton <=> N-Cyclopropylammeline + Ammonium  (cytosol)
   Genes: IKS_RS07340

9. N-Cyclopropylammeline Hydrolase
   N-Cyclopropylammeline + Water + proton <=> N-Cyclopropylammelide + Ammonium  (cytosol)
   Genes: IKS_RS07340

10. N-Cyclopropylammelide Hydrolase
   N-Cyclopropylammelide + Water + proton <=> Cyanuric acid + Cyclopropylamine  (cytosol)
   Genes: IKS_RS07340

11. Cephalosporin-C acetylhdrolase
   Cephalosporin C + Water <=> Acetate + Deacetylcephalosporin C + proton  (cytosol)
   Genes: WP_002185483.1

12. Malonyl-CoA:3,4-dichloroaniline N-malonyltransferase
   3,4-Dichloroaniline + Malonyl-CoA <=> N-(3,4-Dichlorophenyl)-malonamate + Coenzyme A  (cytosol)
   Genes: IKS_RS11785

13. Dichloromethane chloride-lyase (chloride-hydrolysing)
   Dichloromethane + Water <=> 2 Hydrochloric Acid + formaldehyde  (cytosol)
   Genes: IKS_RS22455

14. formaldehyde:NAD+ oxidoreductase (mycothiol-formylating)
   formaldehyde + Mycothiol + Nicotinamide adenine dinucleotide <=> proton + Nicotinamide adenine dinucleotide - reduced + S-Formylmycothiol  (cytosol)
   Genes: WP_002189587.1 or IKS_RS16630 or WP_002014577.1 or IKS_RS10350

15. 5,6-dihydro-5-fluorouracil amidohydrolase
   5,6-Dihydro-5-fluorouracil + Water <=> alpha-Fluoro-beta-ureidopropionic acid + proton  (cytosol)
   Genes: IKS_RS17740 or IKS_RS15715 or IKS_RS19220

16. 5-deoxy-5-fluorocytidine aminohydrolase
   5-Deoxy-5-fluorocytidine + Water + proton <=> 5-Deoxy-5-fluorouridine + Ammonium  (cytosol)
   Genes: IKS_RS08050

17. S-adenosyl-L-methionine:erythromycin-D 3-O-methyltransferase
   S-Adenosyl-L-homocysteine + Erythromycin B + proton <=> S-Adenosyl-L-methionine + Erythromycin D  (cytosol)
   Genes: IKS_RS22405 or WP_002186420.1

18. S-adenosyl-L-methionine:erythromycin-C 3-O-methyltransferase
   S-Adenosyl-L-homocysteine + Erythromycin A + proton <=> S-Adenosyl-L-methionine + Erythromycin C  (cytosol)
   Genes: WP_002186420.1 or IKS_RS22405

19. ATP:5-fluorodeoxyuridine 5-phosphotransferase
   5-Fluorodeoxyuridine + ATP <=> 5-Fluorodeoxyuridine monophosphate + ADP  (cytosol)
   Genes: WP_002188928.1

20. 5-fluorouridine monophosphate:diphosphate phospho-alpha-D-ribosyl-transferase
   5-Fluorouracil + proton + 5-Phospho-alpha-D-ribose 1-diphosphate <=> 5-Fluorouridine monophosphate + Diphosphate  (cytosol)
   Genes: IKS_RS26690 or WP_002124870.1

21. ATP:guanidinoethyyl-methyl-phosphate phosphotransferase
   ATP + Guanidinoethyl methyl phosphate <=> ADP + proton + N-Phosphoguanidinoethyl methyl phosphate  (cytosol)
   Genes: IKS_RS09135

22. 2-hydroxybiphenyl-2-sulfinate sulfohydrolase
   Water + 2-(2-Hydroxyphenyl)benzenesulfinate <=> 2-Hydroxybiphenyl + proton + Sulfite  (cytosol)
   Genes: WP_002167020.1 or IKS_RS09030 or WP_033733028.1

23. Trichloroethanol:NAD+ Oxidoreductase, EC 1.1.1.1
   Chloral Hydrate + proton + Nicotinamide adenine dinucleotide - reduced => Trichloroethanol + Water + Nicotinamide adenine dinucleotide  (cytosol)
   Genes: WP_002188593.1 or WP_002190294.1 or IKS_RS17610 or IKS_RS07140 or IKS_RS29400 or WP_002193011.1 or WP_002032421.1 or WP_002190398.1 or IKS_RS15390
   KEGG R07105

24. 4-Hydroxymethylsalicylaldehyde: NAD+ Oxidoreductase
   2-Hydroxy-4-hydroxymethyl-benzaldehyde + Water + Nicotinamide adenine dinucleotide <=> 4-Hydroxymethylsalicylate + 2 proton + Nicotinamide adenine dinucleotide - reduced  (cytosol)
   Genes: WP_002189587.1 or IKS_RS16630 or WP_002014577.1 or IKS_RS10350

25. 1-Hydroxy-2-naphthaldehyde: NAD+ Oxidoreductase
   1-Hydroxy-2-naphthaldehyde + Water + Nicotinamide adenine dinucleotide <=> 1-Hydroxy-2-naphthoate + 2 proton + Nicotinamide adenine dinucleotide - reduced  (cytosol)
   Genes: IKS_RS10350 or WP_002014577.1 or WP_002189587.1 or IKS_RS16630

26. 4-hydroxy-5-phenyltetrahydro-1,3-oxazin-2-one:NAD+ oxidoreductase
   4-Hydroxy-5-phenyltetrahydro-1,3-oxazin-2-one + Nicotinamide adenine dinucleotide <=> 5-Phenyl-1,3-oxazinane-2,4-dione + proton + Nicotinamide adenine dinucleotide - reduced  (cytosol)
   Genes: WP_002193011.1 or WP_002032421.1 or WP_002190398.1 or IKS_RS15390 or IKS_RS07140 or IKS_RS29400 or IKS_RS17610 or WP_002190294.1 or WP_002188593.1

27. Isopenicillin N epimerase?è
   Isopenicillin N <=> Penicillin N  (cytosol)
   Genes: WP_002142093.1 or WP_002166290.1

28. ATP:5-methyldeoxycytidine-5-phosphate phosphotransferase
   ATP + Deoxy-5-methylcytidylate <=> 5-Methyldeoxycytidine diphosphate + ADP  (cytosol)
   Genes: WP_002168682.1 or WP_002014544.1

29. 3-Methylsalicylaldehyde: NAD+ Oxidoreductase
   Water + 2-Hydroxy-3-methylbenzaldehyde + Nicotinamide adenine dinucleotide <=> 3-Methylsalicylate + 2 proton + Nicotinamide adenine dinucleotide - reduced  (cytosol)
   Genes: IKS_RS10350 or WP_002014577.1 or WP_002189587.1 or IKS_RS16630

30. 6-mercaptopurin:oxygen oxidoreductase
   Thiopurine + 2 Water + 2 O2 => 6-Thiourate + 2 Hydrogen peroxide  (cytosol)
   Genes: WP_002190371.1

31. 1-Naphthaldehyde: NAD+ Oxidoreductase
   1-Naphthaldehyde + Water + Nicotinamide adenine dinucleotide <=> alpha-Naphthoic acid + 2 proton + Nicotinamide adenine dinucleotide - reduced  (cytosol)
   Genes: WP_002189587.1 or IKS_RS16630 or WP_002014577.1 or IKS_RS10350

32. 2-Naphthaldehyde: NAD+ Oxidoreductase
   2-Naphthaldehyde + Water + Nicotinamide adenine dinucleotide <=> beta-Naphthoic acid + 2 proton + Nicotinamide adenine dinucleotide - reduced  (cytosol)
   Genes: WP_002014577.1 or IKS_RS10350 or IKS_RS16630 or WP_002189587.1

33. Penicillin hydrolase
   Water + Penicillin <=> proton + Penicilloic acid  (cytosol)
   Genes: IKS_RS19220 or IKS_RS15715 or IKS_RS17740

34. Penicillin G Hydrolase
   Water + Penicillin G => Benzylpenicilloic acid + proton  (cytosol)
   Genes: IKS_RS15715 or IKS_RS19220 or IKS_RS17740

35. Paraoxon Hydrolase
   Water + Paraoxon <=> 4-nitrophenolate + Diethylphosphoric acid + proton  (cytosol)
   Genes: WP_002186358.1 or IKS_RS21860

36. Parathion Hydrolase
   Water + Parathion <=> 4-nitrophenolate + Diethylthiophosphoric acid + proton  (cytosol)
   Genes: IKS_RS21860 or WP_002186358.1

37. 2-phenyl-1,3-propanediol monocarbamate:NAD+ oxidoreductase
   2-Phenyl-1,3-propanediol monocarbamate + Nicotinamide adenine dinucleotide <=> 3-Carbamoyl-2-phenylpropionaldehyde + proton + Nicotinamide adenine dinucleotide - reduced  (cytosol)
   Genes: IKS_RS29400 or IKS_RS07140 or WP_002190398.1 or IKS_RS15390 or WP_002193011.1 or WP_002032421.1 or WP_002188593.1 or IKS_RS17610 or WP_002190294.1

38. ATP:streptomycin 6-phosphotransferase
   ATP + Streptomycin <=> ADP + Streptomycin 6-phosphate  (cytosol)
   Genes: IKS_RS01540 or IKS_RS01535

39. trans-3-Chloro-2-propene-1-ol:NAD+ oxidoreductase
   Nicotinamide adenine dinucleotide + trans-3-Chloro-2-propene-1-ol <=> proton + Nicotinamide adenine dinucleotide - reduced + trans-3-Chloroallyl aldehyde  (cytosol)
   Genes: WP_002188593.1 or WP_002190294.1 or IKS_RS17610 or IKS_RS07140 or IKS_RS29400 or WP_002193011.1 or WP_002032421.1 or WP_002190398.1 or IKS_RS15390

40. 6-thioinosine 5-monophosphate:NAD+ oxidoreductase
   6-Thioinosine 5-monophosphate + Water + Nicotinamide adenine dinucleotide <=> 6-Thioxanthine 5-monophosphate + proton + Nicotinamide adenine dinucleotide - reduced  (cytosol)
   Genes: WP_002107266.1

41. ATP:viomycin O-phosphotransferase
   ATP + Viomycin <=> ADP + proton + O-Phosphoviomycin  (cytosol)
   Genes: WP_002190697.1 or IKS_RS07460 or WP_002186949.1 or WP_002010051.1

Genes: IKS_RS17610, WP_002190294.1, WP_002188593.1, IKS_RS15390, WP_002190398.1, WP_002193011.1, WP_002032421.1, IKS_RS29400, IKS_RS07140, WP_002193219.1, IKS_RS10350, WP_002014577.1, WP_002189587.1, IKS_RS16630, IKS_RS06850, WP_002192475.1, WP_002191747.1, IKS_RS00415, WP_002192400.1, IKS_RS05415, IKS_RS07340, WP_002185483.1, IKS_RS11785, IKS_RS22455, IKS_RS17740, IKS_RS15715, IKS_RS19220, IKS_RS08050, IKS_RS22405, WP_002186420.1, WP_002188928.1, IKS_RS26690, WP_002124870.1, IKS_RS09135, WP_002167020.1, IKS_RS09030, WP_033733028.1, WP_002142093.1, WP_002166290.1, WP_002168682.1, WP_002014544.1, WP_002190371.1, WP_002186358.1, IKS_RS21860, IKS_RS01540, IKS_RS01535, WP_002107266.1, WP_002190697.1, IKS_RS07460, WP_002186949.1, WP_002010051.1

Subsystem: Xenobiotics metabolism